Transport, extracellular in Streptococcus agalactiae str Gottschalk 998A (part 2 of 3)
Subsystem of AGORA2 Streptococcus agalactiae str Gottschalk 998A, a genome-scale metabolic model of Streptococcus agalactiae str Gottschalk 998A, version 2.01. It holds 465 reactions and 132 genes.

158. diacetyl transport out via proton antiport (DACTt3)
   Diacetyl [cytosol] + H+ [extracellular space] -> Diacetyl [extracellular space] + H+ [cytosol]

159. M-diaminopimelic acid ABC transport (DAPabc)
   meso-2,6-Diaminoheptanedioate [extracellular space] + ATP [cytosol] + H2O [cytosol] -> meso-2,6-Diaminoheptanedioate [cytosol] + ADP [cytosol] + H+ [cytosol] + phosphate [cytosol]

160. transport of D-Glucuronate Diclofenac Acyl Glucuronide (DCF_GLCt)
   Diclofenac Acyl Glucuronide [extracellular space] -> Diclofenac Acyl Glucuronide [cytosol]
   Genes: 1105241.3.1100_58.peg

161. beta-glucuronidase reaction product export Diclofenac (DCFte)
   Diclofenac [cytosol] -> Diclofenac [extracellular space]

162. transport of D-Glucuronate Di-N-Desethylamiodarone Glucuronide Conjugate (DDEA_Glc) (DDEA_GLCt)
   Di-N-Desethylamiodarone Glucuronide Conjugate (DDEA_Glc) [extracellular space] -> Di-N-Desethylamiodarone Glucuronide Conjugate (DDEA_Glc) [cytosol]
   Genes: 1105241.3.1100_58.peg

163. beta-glucuronidase reaction product export Di-N-Desethylamiodarone (DDEA) (DDEAte)
   Di-N-Desethylamiodarone (DDEA) [cytosol] -> Di-N-Desethylamiodarone (DDEA) [extracellular space]

164. transport of D-Glucuronate Desmethylastemozole Glucuronide (DES_ASTZL_GLCt)
   Desmethylastemozole Glucuronide [extracellular space] -> Desmethylastemozole Glucuronide [cytosol]
   Genes: 1105241.3.1100_58.peg

165. beta-glucuronidase reaction product export Desmethylastemizole (DES_ASTZLte)
   Desmethylastemizole [cytosol] -> Desmethylastemizole [extracellular space]

166. Gemcitabine (2,2-difluorodeoxycytidine) Purine nucleoside ABC transporter (DFDCYTDabc)
   ATP [cytosol] + Gemcitabine [extracellular space] + H2O [cytosol] -> ADP [cytosol] + Gemcitabine [cytosol] + H+ [cytosol] + phosphate [cytosol]
   Genes: 1105241.3.1167_25.peg or 1105241.3.1168_24.peg or 1105241.3.1169_23.peg or 1105241.3.1170_22.peg or 1105241.3.1176_23.peg

167. 2,2-Difluorodeoxyuridine export (DFDURIte)
   2,2-Difluorodeoxyuridine [cytosol] -> 2,2-Difluorodeoxyuridine [extracellular space]
   Genes: 1105241.3.1167_25.peg or 1105241.3.1168_24.peg or 1105241.3.1169_23.peg or 1105241.3.1170_22.peg or 1105241.3.1176_23.peg

168. transport of D-Glucuronate Digoxin 16-Glucuronide (DIGOXIN_GLCt)
   Digoxin 16-Glucuronide [extracellular space] -> Digoxin 16-Glucuronide [cytosol]
   Genes: 1105241.3.1100_58.peg

169. beta-glucuronidase reaction product export Digoxin (DIGOXINte)
   Digoxin [cytosol] -> Digoxin [extracellular space]

170. transport of D-Glucuronate Deleobuvir Glucuronide (DLB_GLCt)
   Deleobuvir Glucuronide [extracellular space] -> Deleobuvir Glucuronide [cytosol]
   Genes: 1105241.3.1100_58.peg

171. beta-glucuronidase reaction product export Deleobuvir (DLBte)
   Deleobuvir [cytosol] -> Deleobuvir [extracellular space]

172. beta-glucuronidase reaction product export 5-O-Desmethyl Donepezil (DNPZ_5DESte)
   5-O-Desmethyl Donepezil [cytosol] -> 5-O-Desmethyl Donepezil [extracellular space]

173. beta-glucuronidase reaction product export 6-O-Desmethyldonepezil (DNPZ_6DESte)
   6-O-Desmethyldonepezil [cytosol] -> 6-O-Desmethyldonepezil [extracellular space]

174. transport of D-Glucuronate Donepezil Metabolite M11 (DNPZ_M11t)
   Donepezil Metabolite M11 [extracellular space] -> Donepezil Metabolite M11 [cytosol]
   Genes: 1105241.3.1100_58.peg

175. transport of D-Glucuronate Donepezil Metabolite M12 (DNPZ_M12t)
   Donepezil Metabolite M12 [extracellular space] -> Donepezil Metabolite M12 [cytosol]
   Genes: 1105241.3.1100_58.peg

176. transport of D-Glucuronate Donepezil Metabolite M13 (DNPZ_M13t)
   Donepezil Metabolite M13 [extracellular space] -> Donepezil Metabolite M13 [cytosol]
   Genes: 1105241.3.1100_58.peg

177. transport of D-Glucuronate Donepezil Metabolite M14 (DNPZ_M14t)
   Donepezil Metabolite M14 [extracellular space] -> Donepezil Metabolite M14 [cytosol]
   Genes: 1105241.3.1100_58.peg

178. beta-glucuronidase reaction product export Donepezil Metabolite M9 (DNPZ_M9te)
   Donepezil Metabolite M9 [cytosol] -> Donepezil Metabolite M9 [extracellular space]

179. transport of D-Glucuronate Etravarine Dihydroxylated Glucuronide (DOH_ETR_GLCt)
   Etravarine Dihydroxylated Glucuronide [extracellular space] -> Etravarine Dihydroxylated Glucuronide [cytosol]
   Genes: 1105241.3.1100_58.peg

180. beta-glucuronidase reaction product export Etravarine Dihydroxylated (M4  M5  M6) (DOH_ETRte)
   Etravarine Dihydroxylated (M4, M5, M6) [cytosol] -> Etravarine Dihydroxylated (M4, M5, M6) [extracellular space]

181. transport of D-Glucuronate Dihydroxyvoriconazole Glucuronide (DOH_VCZ_GLCt)
   Dihydroxyvoriconazole Glucuronide [extracellular space] -> Dihydroxyvoriconazole Glucuronide [cytosol]
   Genes: 1105241.3.1100_58.peg

182. beta-glucuronidase reaction product export Dihydroxyvoriconazole (DOH_VCZte)
   Dihydroxyvoriconazole [cytosol] -> Dihydroxyvoriconazole [extracellular space]

183. Deoxyribose transport via ABC system (DRIBabc)
   ATP [cytosol] + 2-deoxy-D-ribose [extracellular space] + H2O [cytosol] -> ADP [cytosol] + 2-deoxy-D-ribose [cytosol] + H+ [cytosol] + phosphate [cytosol]
   Genes: SAG0215_RS118385 and SAG0215_RS118375 and SAG0215_RS118370 and SAG0215_RS118380

184. transport of D-Glucuronate Dextrorphan O-Glucuronide (DXO_GLCt)
   Dextrorphan O-Glucuronide [extracellular space] -> Dextrorphan O-Glucuronide [cytosol]
   Genes: 1105241.3.1100_58.peg

185. beta-glucuronidase reaction product export Dextrorphan (DXOte)
   Dextrorphan [cytosol] -> Dextrorphan [extracellular space]

186. D-Lactate Transport via Proton Symport (D_LACt2)
   H+ [extracellular space] + D-lactate [extracellular space] <-> H+ [cytosol] + D-lactate [cytosol]

187. transport of D-Glucuronate Efavirenz Glucuronide (EFV_GLCt)
   Efavirenz Glucuronide [extracellular space] -> Efavirenz Glucuronide [cytosol]
   Genes: 1105241.3.1100_58.peg

188. beta-glucuronidase reaction product export Efavirenz (EFVte)
   Efavirenz [cytosol] -> Efavirenz [extracellular space]

189. transport of D-Glucuronate Eltrombopag Glucuronide (M2) (ELTR_GLCt)
   Eltrombopag Glucuronide (M2) [extracellular space] -> Eltrombopag Glucuronide (M2) [cytosol]
   Genes: 1105241.3.1100_58.peg

190. transport of D-Glucuronate Eltrombopag M3 (Glucuronide Conjugate) (ELTR_M3t)
   Eltrombopag M3 (Glucuronide Conjugate) [extracellular space] -> Eltrombopag M3 (Glucuronide Conjugate) [cytosol]
   Genes: 1105241.3.1100_58.peg

191. transport of D-Glucuronate Eltrombopag M4 (Glucuronide Conjugate) (ELTR_M4t)
   Eltrombopag M4 (Glucuronide Conjugate) [extracellular space] -> Eltrombopag M4 (Glucuronide Conjugate) [cytosol]
   Genes: 1105241.3.1100_58.peg

192. beta-glucuronidase reaction product export Eltrombopag (ELTRte)
   Eltrombopag [cytosol] -> Eltrombopag [extracellular space]

193. beta-glucuronidase reaction product export estradiol (ESTRADIOLte)
   Estradiol c [cytosol] -> Estradiol c [extracellular space]

194. Transport of estradiol-17-glucuronide (ESTRADIOLup)
   17beta-estradiol 3-glucosiduronic acid [extracellular space] -> 17beta-estradiol 3-glucosiduronic acid [cytosol]
   Genes: 1105241.3.1100_58.peg

195. beta-glucuronidase reaction product export estriol (ESTRIOLte)
   Estriol c [cytosol] -> Estriol c [extracellular space]

196. beta-glucuronidase reaction product export estrone (ESTRONEt)
   Estrone cytosol [cytosol] -> Estrone cytosol [extracellular space]

197. Transport of Estrone-3-glucuronide (ESTRONEup)
   estrone 3-glucosiduronic acid [extracellular space] -> estrone 3-glucosiduronic acid [cytosol]
   Genes: 1105241.3.1100_58.peg

198. ethanol reversible transport via proton symport (ETOHt2r)
   Ethanol [extracellular space] + H+ [extracellular space] <-> Ethanol [cytosol] + H+ [cytosol]

199. transport of D-Glucuronate Ezetimibe Glucuronide (EZTMB_GLCt)
   Ezetimibe Glucuronide [extracellular space] -> Ezetimibe Glucuronide [cytosol]
   Genes: 1105241.3.1100_58.peg

200. beta-glucuronidase reaction product export Ezetimibe (EZTMBte)
   Ezetimibe [cytosol] -> Ezetimibe [extracellular space]

201. iron (II) transport via ABC system (FE2abc)
   ATP [cytosol] + Fe2+ [extracellular space] + H2O [cytosol] -> ADP [cytosol] + Fe2+ [cytosol] + H+ [cytosol] + phosphate [cytosol]

202. iron (III) transport via ABC system (FE3abc), EC 3.6.3.30
   ATP [cytosol] + Fe3+ [extracellular space] + H2O [cytosol] -> ADP [cytosol] + Fe3+ [cytosol] + H+ [cytosol] + phosphate [cytosol]

203. Ferrichrome transport via ABC module (FECRMabc)
   ATP [cytosol] + Ferrichrome [extracellular space] + H2O [cytosol] -> ADP [cytosol] + Ferrichrome [cytosol] + H+ [cytosol] + phosphate [cytosol]
   Genes: (unknown gene and SAG0215_RS119810 and unknown genes and (SAG0215_RS116665 or SAG0215_RS119820) and unknown genes

204. iron (III) dicitrate transport via ABC system (FEDCabc)
   ATP [cytosol] + 2 Citrate [extracellular space] + Fe3+ [extracellular space] + H2O [cytosol] -> ADP [cytosol] + 2 Citrate [cytosol] + Fe3+ [cytosol] + H+ [cytosol] + phosphate [cytosol]
   Genes: SAG0215_RS119825

205. formate transport via diffusion (FORt)
   Formate [extracellular space] <-> Formate [cytosol]

206. D-fructose transport via PEP:Pyr PTS (FRUpts)
   D-Fructose [extracellular space] + Phosphoenolpyruvate [cytosol] -> D-Fructose 1-phosphate [cytosol] + Pyruvate [cytosol]
   Genes: (SAG0215_RS112410 or SAG0215_RS116410) and unknown gene and SAG0215_RS116410 and SAG0215_RS116410 and SAG0215_RS115295

207. transport of D-Glucuronate fluvstatin-glucuronide (FVSGLUCt)
   fluvstatin-glucuronide [extracellular space] -> fluvstatin-glucuronide [cytosol]
   Genes: 1105241.3.1100_58.peg

208. transport of D-Glucuronate des-isopropyl-dihydro-fluvastatin-tetranor-glucuronide (FVSTETGLUt)
   des-isopropyl-dihydro-fluvastatin-tetranor-glucuronide [extracellular space] -> des-isopropyl-dihydro-fluvastatin-tetranor-glucuronide [cytosol]
   Genes: 1105241.3.1100_58.peg

209. beta-glucuronidase reaction product export des-isopropyl-dihydro-fluvastatin-tetranor (FVSTETte)
   des-isopropyl-dihydro-fluvastatin-tetranor [cytosol] -> des-isopropyl-dihydro-fluvastatin-tetranor [extracellular space]

210. beta-glucuronidase reaction product export fluvastatin (FVSte)
   fluvastatin [cytosol] -> fluvastatin [extracellular space]

211. Galactitol transport via PEP:Pyr PTS (GALTpts)
   galactitol [extracellular space] + Phosphoenolpyruvate [cytosol] -> Galactitol 1-phosphate [cytosol] + Pyruvate [cytosol]
   Genes: unknown gene and (SAG0215_RS113765 or SAG0215_RS113740) and SAG0215_RS113755 and SAG0215_RS115295 and (SAG0215_RS113745 or SAG0215_RS113760 or SAG0215_RS112080)

212. D-galactose transport via ABC system (GALabc), EC 3.6.3.17
   ATP [cytosol] + D-Galactose [extracellular space] + H2O [cytosol] -> ADP [cytosol] + D-Galactose [cytosol] + H+ [cytosol] + phosphate [cytosol]

213. D-glucosamine transport via PEP:Pyr PTS (GAMpts)
   D-Glucosamine [extracellular space] + Phosphoenolpyruvate [cytosol] -> D-Glucosamine 6-phosphate [cytosol] + Pyruvate [cytosol]
   Genes: SAG0215_RS115295 and unknown gene

214. gbbtn[c] ABC transport (GBBTNabc)
   ATP [cytosol] + gamma-butyrobetaine [extracellular space] + H2O [cytosol] -> ADP [cytosol] + gamma-butyrobetaine [cytosol] + H+ [cytosol] + phosphate [cytosol]
   Genes: SAG0215_RS112120 and SAG0215_RS112120 and SAG0215_RS112115

215. transport of D-Glucuronate glucuronide-conjugate of 3-methoxy-acetaminophen (GLC3MEACPt)
   glucuronide-conjugate of 3-methoxy-acetaminophen [extracellular space] -> glucuronide-conjugate of 3-methoxy-acetaminophen [cytosol]
   Genes: 1105241.3.1100_58.peg

216. glucuronate transport in via proton symport (GLCURt2r)
   D-glucuronate [extracellular space] + H+ [extracellular space] <-> D-glucuronate [cytosol] + H+ [cytosol]

217. D-glucose transport via ABC system (GLCabc), EC 3.6.3.17
   ATP [cytosol] + D-glucose [extracellular space] + H2O [cytosol] -> ADP [cytosol] + D-glucose [cytosol] + H+ [cytosol] + phosphate [cytosol]
   Genes: (SAG0215_RS113785 and unknown genes or SAG0215_RS111570

218. D-glucose transport via PEP:Pyr PTS (GLCpts)
   D-glucose [extracellular space] + Phosphoenolpyruvate [cytosol] -> D-Glucose 6-phosphate [cytosol] + Pyruvate [cytosol]
   Genes: unknown genes and SAG0215_RS115295 and unknown genes or (SAG0215_RS111400 and SAG0215_RS111400)

219. L-glutamine transport via ABC system (GLNabc), EC 3.6.3.21
   ATP [cytosol] + L-glutamine [extracellular space] + H2O [cytosol] -> ADP [cytosol] + L-glutamine [cytosol] + H+ [cytosol] + phosphate [cytosol]
   Genes: 1105241.3.914_24.peg

220. transport of D-Glucuronate Galantamine Glucuronide (GLTMN_GLCt)
   Galantamine Glucuronide [extracellular space] -> Galantamine Glucuronide [cytosol]
   Genes: 1105241.3.1100_58.peg

221. beta-glucuronidase reaction product export Galantamine (GLTMNte)
   Galantamine [cytosol] -> Galantamine [extracellular space]

222. L-glutamate transport via proton symport, reversible (GLUt2r)
   L-glutamate [extracellular space] + H+ [extracellular space] <-> L-glutamate [cytosol] + H+ [cytosol]

223. Glycyl-L-asparagine transport via ABC system (GLYASNabc)
   ATP [cytosol] + Glycyl-L-asparagine [extracellular space] + H2O [cytosol] -> ADP [cytosol] + Glycyl-L-asparagine [cytosol] + H+ [cytosol] + phosphate [cytosol]
   Genes: SAG0215_RS120780 or (SAG0215_RS117215 or SAG0215_RS120770) or (SAG0215_RS117210 or SAG0215_RS120775) or (SAG0215_RS120760 or SAG0215_RS119670)

224. Glycyl-L-aspartate transport via ABC system (GLYASPabc)
   ATP [cytosol] + Glycyl-L-aspartate [extracellular space] + H2O [cytosol] -> ADP [cytosol] + Glycyl-L-aspartate [cytosol] + H+ [cytosol] + phosphate [cytosol]
   Genes: SAG0215_RS120780 or (SAG0215_RS117215 or SAG0215_RS120770) or (SAG0215_RS117210 or SAG0215_RS120775) or (SAG0215_RS120760 or SAG0215_RS119670)

225. Glycine betaine transport via ABC system (GLYBabc)
   ATP [cytosol] + glycine betaine [extracellular space] + H2O [cytosol] -> ADP [cytosol] + glycine betaine [cytosol] + H+ [cytosol] + phosphate [cytosol]
   Genes: (SAG0215_RS112120 and SAG0215_RS112115 and SAG0215_RS112120) or SAG0215_RS121100 or SAG0215_RS0110935 or SAG0215_RS112115

226. Glycine betaine transport via proton symport, reversible (GLYBt2r)
   glycine betaine [extracellular space] + H+ [extracellular space] <-> glycine betaine [cytosol] + H+ [cytosol]
   Genes: SAG0215_RS120350

227. glycerol-3-phosphate transport in via proton symport (GLYC3Pt)
   Glycerol 3-phosphate [extracellular space] + H+ [extracellular space] <-> Glycerol 3-phosphate [cytosol] + H+ [cytosol]
   Genes: SAG0215_RS116870 or WP_000914221.1

228. Gly-Cys ABC transporter (GLYCYSabc)
   ATP [cytosol] + Gly-Cys [extracellular space] + H2O [cytosol] -> ADP [cytosol] + Gly-Cys [cytosol] + H+ [cytosol] + phosphate [cytosol]
   Genes: SAG0215_RS120780 or (SAG0215_RS117215 or SAG0215_RS120770) or (SAG0215_RS120775 or SAG0215_RS117210) or (SAG0215_RS119670 or SAG0215_RS120760)

229. Glycerol Transport via Channel (GLYCt)
   Glycerol [cytosol] <-> Glycerol [extracellular space]
   Genes: SAG0215_RS118750 or SAG0215_RS112770 or QOR44_RS01580 [WP_000350763.1]

230. Glycyl-L-glutamine transport via ABC system (GLYGLNabc)
   ATP [cytosol] + Glycyl-L-glutamine [extracellular space] + H2O [cytosol] -> ADP [cytosol] + Glycyl-L-glutamine [cytosol] + H+ [cytosol] + phosphate [cytosol]
   Genes: SAG0215_RS120780 or (SAG0215_RS120770 or SAG0215_RS117215) or (SAG0215_RS120775 or SAG0215_RS117210) or (SAG0215_RS119670 or SAG0215_RS120760)

231. Glycyl-L-glutamate transport via ABC system (GLYGLUabc)
   ATP [cytosol] + Glycyl-L-glutamate [extracellular space] + H2O [cytosol] -> ADP [cytosol] + Glycyl-L-glutamate [cytosol] + H+ [cytosol] + phosphate [cytosol]
   Genes: SAG0215_RS120780 or (SAG0215_RS120770 or SAG0215_RS117215) or (SAG0215_RS120775 or SAG0215_RS117210) or (SAG0215_RS119670 or SAG0215_RS120760)

232. Transport of Glycylleucine by the Apical Pept1 Amino Acid Transporters (GLYLEUPEPT1tc)
   Glycylleucine [extracellular space] + H+ [extracellular space] -> Glycylleucine [cytosol] + H+ [cytosol]
   Genes: SAG0215_RS120780 or (SAG0215_RS120770 or SAG0215_RS117215) or (SAG0215_RS117210 or SAG0215_RS120775) or (SAG0215_RS120760 or SAG0215_RS119670)

233. Glycyl-L-methionine transport via ABC system (GLYMETabc)
   ATP [cytosol] + Glycyl-L-methionine [extracellular space] + H2O [cytosol] -> ADP [cytosol] + Glycyl-L-methionine [cytosol] + H+ [cytosol] + phosphate [cytosol]
   Genes: SAG0215_RS120780 or (SAG0215_RS120770 or SAG0215_RS117215) or (SAG0215_RS120775 or SAG0215_RS117210) or (SAG0215_RS119670 or SAG0215_RS120760)

234. Glycyl-L-phenylalanine transport via ABC system (GLYPHEabc)
   ATP [cytosol] + Glycylphenylalanine [extracellular space] + H2O [cytosol] -> ADP [cytosol] + Glycylphenylalanine [cytosol] + H+ [cytosol] + phosphate [cytosol]
   Genes: SAG0215_RS120780 or (SAG0215_RS117215 or SAG0215_RS120770) or (SAG0215_RS117210 or SAG0215_RS120775) or (SAG0215_RS119670 or SAG0215_RS120760)

235. Glycyl-L-proline transport via ABC system (GLYPROabc)
   ATP [cytosol] + Glycylproline [extracellular space] + H2O [cytosol] -> ADP [cytosol] + Glycylproline [cytosol] + H+ [cytosol] + phosphate [cytosol]
   Genes: SAG0215_RS120780 or (SAG0215_RS120770 or SAG0215_RS117215) or (SAG0215_RS120775 or SAG0215_RS117210) or (SAG0215_RS119670 or SAG0215_RS120760)

236. Glycyl-L-tyrosine transport via ABC system (GLYTYRabc)
   ATP [cytosol] + Glycyl-L-tyrosine [extracellular space] + H2O [cytosol] -> ADP [cytosol] + Glycyl-L-tyrosine [cytosol] + H+ [cytosol] + phosphate [cytosol]
   Genes: SAG0215_RS120780 or (SAG0215_RS120770 or SAG0215_RS117215) or (SAG0215_RS120775 or SAG0215_RS117210) or (SAG0215_RS120760 or SAG0215_RS119670)

237. transport of D-Glucuronate Gemfibrozil 1-O-Beta-Glucuronide (GMFL_GLCt)
   Gemfibrozil 1-O-Beta-Glucuronide [extracellular space] -> Gemfibrozil 1-O-Beta-Glucuronide [cytosol]
   Genes: 1105241.3.1100_58.peg

238. transport of D-Glucuronate M3 Glucuronide (GMFL_MIII_GLCt)
   M3 Glucuronide [extracellular space] -> M3 Glucuronide [cytosol]
   Genes: 1105241.3.1100_58.peg

239. beta-glucuronidase reaction product export Gemfibrozil M3 (Benzoic Acid Metabolite) (GMFL_MIIIte)
   Gemfibrozil M3 (Benzoic Acid Metabolite) [cytosol] -> Gemfibrozil M3 (Benzoic Acid Metabolite) [extracellular space]

240. transport of D-Glucuronate M2 Glucuronide (GMFL_MII_GLCt)
   M2 Glucuronide [extracellular space] -> M2 Glucuronide [cytosol]
   Genes: 1105241.3.1100_58.peg

241. beta-glucuronidase reaction product export Gemfibrozil M2 (Benzyl Alcohol Metabolite) (GMFL_MIIte)
   Gemfibrozil M2 (Benzyl Alcohol Metabolite) [cytosol] -> Gemfibrozil M2 (Benzyl Alcohol Metabolite) [extracellular space]

242. transport of D-Glucuronate M1 Glucuronide (GMFL_MI_GLCt)
   M1 Glucuronide [extracellular space] -> M1 Glucuronide [cytosol]
   Genes: 1105241.3.1100_58.peg

243. beta-glucuronidase reaction product export Gemfibrozil M1 (4-Ring Hydroxylated Metabolite) (GMFL_MIte)
   Gemfibrozil M1 (4-Ring Hydroxylated Metabolite) [cytosol] -> Gemfibrozil M1 (4-Ring Hydroxylated Metabolite) [extracellular space]

244. beta-glucuronidase reaction product export Gemfibrozil (GMFLte)
   Gemfibrozil [cytosol] -> Gemfibrozil [extracellular space]

245. transport of D-Glucuronate glucuronide-thiomethyl-acetaminophen conjugate (GTACMPt)
   glucuronide-thiomethyl-acetaminophen conjugate [extracellular space] -> glucuronide-thiomethyl-acetaminophen conjugate [cytosol]
   Genes: 1105241.3.1100_58.peg

246. H2O Transport via Diffusion (H2Ot)
   H2O [extracellular space] <-> H2O [cytosol]

247. Heme transport via ABC system (HEMEti), EC 3.6.3.41
   ATP [cytosol] + H2O [cytosol] + Protoheme [extracellular space] -> ADP [cytosol] + H+ [cytosol] + Protoheme [cytosol] + phosphate [cytosol]

248. Transport of L-Histidine by Y+ Transporter (HISCAT1)
   L-histidine [cytosol] <-> L-histidine [extracellular space]
   Genes: 1105241.3.901_16.peg

249. Hydroxymethylpyrimidine transport via ABC (HMPyrABC)
   4-Amino-5-hydroxymethyl-2-methylpyrimidine [extracellular space] + ATP [cytosol] + H2O [cytosol] -> 4-Amino-5-hydroxymethyl-2-methylpyrimidine [cytosol] + ADP [cytosol] + H+ [cytosol] + phosphate [cytosol]
   Genes: 1105241.3.706.peg

250. transport of D-Glucuronate Hesperetin 3 7-Diglucuronide (HST_37_DIGLCt)
   Hesperetin 3,7-Diglucuronide [extracellular space] -> Hesperetin 3,7-Diglucuronide [cytosol]
   Genes: 1105241.3.1100_58.peg

251. transport of D-Glucuronate Hesperetin 3-O-Glucuronide 7-Sulfate (HST_3GLC_7St)
   Hesperetin 3-O-Glucuronide 7-Sulfate [extracellular space] -> Hesperetin 3-O-Glucuronide 7-Sulfate [cytosol]
   Genes: 1105241.3.1100_58.peg

252. beta-glucuronidase reaction product export Hesperetin 3-O-Sulfate (HST_3_Ste)
   Hesperetin 3-O-Sulfate [cytosol] -> Hesperetin 3-O-Sulfate [extracellular space]

253. transport of D-Glucuronate Hesperetin 7-O-Glucuronide 3-Sulfate (HST_7GLC_3St)
   Hesperetin 7-O-Glucuronide 3-Sulfate [extracellular space] -> Hesperetin 7-O-Glucuronide 3-Sulfate [cytosol]
   Genes: 1105241.3.1100_58.peg

254. beta-glucuronidase reaction product export Hesperetin 7-O-Sulfate (HST_7_Ste)
   Hesperetin 7-O-Sulfate [cytosol] -> Hesperetin 7-O-Sulfate [extracellular space]

255. beta-glucuronidase reaction product export Hesperetin (HSTte)
   Hesperetin [cytosol] -> Hesperetin [extracellular space]

256. transport of D-Glucuronate ibuprofen acyl glucuronide (IBUPGLUCt)
   ibuprofen acyl glucuronide [extracellular space] -> ibuprofen acyl glucuronide [cytosol]
   Genes: 1105241.3.1100_58.peg

257. beta-glucuronidase reaction product export ibuprofen-S (IBUP_Ste)
   ibuprofen-S [cytosol] -> ibuprofen-S [extracellular space]

258. L-isoleucine transport via ABC system (ILEabc)
   ATP [cytosol] + H2O [cytosol] + L-isoleucine [extracellular space] -> ADP [cytosol] + H+ [cytosol] + L-isoleucine [cytosol] + phosphate [cytosol]
   Genes: 1105241.3.148_22.peg or 1105241.3.149_23.peg or 1105241.3.150_26.peg or 1105241.3.151_25.peg or 1105241.3.152_24.peg

259. Transport of L-Isoleucine  via Diffusion (ILEtec)
   L-isoleucine [extracellular space] <-> L-isoleucine [cytosol]
   Genes: 1105241.3.718_29.peg

260. L isoleucine transport in via proton symport (ILEt2)
   H+ [extracellular space] + L-isoleucine [extracellular space] -> H+ [cytosol] + L-isoleucine [cytosol]
   Genes: SAG0215_RS117355 or SAG0215_RS112700

261. Transport of L-Isoleucine  via Sodium Symport (ILEt4)
   L-isoleucine [extracellular space] + Sodium [extracellular space] -> L-isoleucine [cytosol] + Sodium [cytosol]
   Genes: 1105241.3.1814_27.peg

262. transport of D-Glucuronate Indomethacin Glucuronide (IMN_GLCt)
   Indomethacin Glucuronide [extracellular space] -> Indomethacin Glucuronide [cytosol]
   Genes: 1105241.3.1100_58.peg

263. beta-glucuronidase reaction product export Indomethacin (IMNte)
   Indomethacin [cytosol] -> Indomethacin [extracellular space]

264. transport of D-Glucuronate Indanyl Glucuronide M1 (INV_M1t)
   Indanyl Glucuronide M1 [extracellular space] -> Indanyl Glucuronide M1 [cytosol]
   Genes: 1105241.3.1100_58.peg

265. beta-glucuronidase reaction product export Indinavir (INVte)
   Indinavir [cytosol] -> Indinavir [extracellular space]

266. transport of D-Glucuronate Isosorbide 5-Mononitrate 2-Beta-D-Glucuronide (ISOSORBIDE_5MN_GLCt)
   Isosorbide 5-Mononitrate 2-Beta-D-Glucuronide [extracellular space] -> Isosorbide 5-Mononitrate 2-Beta-D-Glucuronide [cytosol]
   Genes: 1105241.3.1100_58.peg

267. beta-glucuronidase reaction product export Isosorbide 5-Mononitrate (ISOSORBIDE_5MNte)
   Isosorbide 5-Mononitrate [cytosol] -> Isosorbide 5-Mononitrate [extracellular space]

268. transport of D-Glucuronate Ketoprofen Glucuronide (KPROFEN_GLCt)
   Ketoprofen Glucuronide [extracellular space] -> Ketoprofen Glucuronide [cytosol]
   Genes: 1105241.3.1100_58.peg

269. beta-glucuronidase reaction product export Ketoprofen (2-(3-Benzoylphenyl)Propionic Acid) (KPROFENte)
   Ketoprofen (2-(3-Benzoylphenyl)Propionic Acid) [cytosol] -> Ketoprofen (2-(3-Benzoylphenyl)Propionic Acid) [extracellular space]

270. L-leucine transport via ABC system (LEUabc)
   ATP [cytosol] + H2O [cytosol] + L-leucine [extracellular space] -> ADP [cytosol] + H+ [cytosol] + L-leucine [cytosol] + phosphate [cytosol]
   Genes: 1105241.3.148_22.peg or 1105241.3.149_23.peg or 1105241.3.150_26.peg or 1105241.3.151_25.peg or 1105241.3.152_24.peg

271. L-leucine reversible transport via proton symport (LEUt2r)
   H+ [extracellular space] + L-leucine [extracellular space] <-> H+ [cytosol] + L-leucine [cytosol]
   Genes: SAG0215_RS112700 or SAG0215_RS117355

272. Transport of L-Leucine via Sodium Symport (LEUt4)
   L-leucine [extracellular space] + Sodium [extracellular space] -> L-leucine [cytosol] + Sodium [cytosol]
   Genes: 1105241.3.1814_27.peg

273. beta-glucuronidase reaction product export Losartan-E3174/ losartan-M6 (LST4EXPte)
   Losartan-E3174/ losartan-M6 [cytosol] -> Losartan-E3174/ losartan-M6 [extracellular space]

274. transport of D-Glucuronate Losartan-N1-glucuronide (LSTN1GLUCt)
   Losartan-N1-glucuronide [extracellular space] -> Losartan-N1-glucuronide [cytosol]
   Genes: 1105241.3.1100_58.peg

275. transport of D-Glucuronate Losartan-M4 (glucuronide derivative) (LSTNM4t)
   Losartan-M4 (glucuronide derivative) [extracellular space] -> Losartan-M4 (glucuronide derivative) [cytosol]
   Genes: 1105241.3.1100_58.peg

276. transport of D-Glucuronate Losartan-N2-glucuronide / Losartan-M7 (LSTNM7t)
   Losartan-N2-glucuronide / Losartan-M7 [extracellular space] -> Losartan-N2-glucuronide / Losartan-M7 [cytosol]
   Genes: 1105241.3.1100_58.peg

277. beta-glucuronidase reaction product export Losartan (LSTNte)
   Losartan [cytosol] -> Losartan [extracellular space]

278. L-lysine reversible transport via proton symport (LYSt2r)
   H+ [extracellular space] + L-lysine [extracellular space] <-> H+ [cytosol] + L-lysine [cytosol]
   Genes: 1105241.3.689_25.peg

279. L-Lactate Reversible Transport via Proton Symport (L_LACt2r)
   H+ [extracellular space] + L-lactate [extracellular space] <-> H+ [cytosol] + L-lactate [cytosol]

280. maltohexaose transport via ABC system (MALTHXabc)
   ATP [cytosol] + H2O [cytosol] + Maltohexaose [extracellular space] -> ADP [cytosol] + H+ [cytosol] + Maltohexaose [cytosol] + phosphate [cytosol]
   Genes: SAG0215_RS116895 or SAG0215_RS116900 or SAG0215_RS116890

281. Maltotriose transport via ABC system (MALTTRabc), EC 3.6.3
   ATP [cytosol] + H2O [cytosol] + maltotriose [extracellular space] -> ADP [cytosol] + H+ [cytosol] + maltotriose [cytosol] + phosphate [cytosol]
   Genes: SAG0215_RS116895 and unknown gene and SAG0215_RS116900 and SAG0215_RS116890

282. maltose transport via ABC system (MALTabc), EC 3.6.3.19
   ATP [cytosol] + H2O [cytosol] + Maltose [extracellular space] -> ADP [cytosol] + H+ [cytosol] + Maltose [cytosol] + phosphate [cytosol]
   Genes: (SAG0215_RS113785 and unknown genes or SAG0215_RS111570 or (SAG0215_RS116900 and SAG0215_RS116890 and SAG0215_RS116895)

283. maltose transport via PEP:Pyr PTS (MALTpts)
   Maltose [extracellular space] + Phosphoenolpyruvate [cytosol] -> Maltose 6-phosphate [cytosol] + Pyruvate [cytosol]
   Genes: SAG0215_RS111400 and SAG0215_RS115295 and SAG0215_RS111400 and unknown gene

284. mannotriose transport via ABC transporter (MANTRabc)
   ATP [cytosol] + H2O [cytosol] + mannotriose (beta-1,4) [extracellular space] -> ADP [cytosol] + H+ [cytosol] + mannotriose (beta-1,4) [cytosol] + phosphate [cytosol]

285. D-mannose transport via PEP:Pyr PTS (MANpts)
   D-Mannose [extracellular space] + Phosphoenolpyruvate [cytosol] -> D-Mannose 6-phosphate [cytosol] + Pyruvate [cytosol]
   Genes: (SAG0215_RS111445 or SAG0215_RS117535) or (SAG0215_RS117540 and SAG0215_RS117545 and SAG0215_RS115295 and SAG0215_RS117545 and unknown gene)

286. transport of D-Glucuronate Midazolam-glucuronide (MDZGLCt)
   Midazolam-Glucuronide [extracellular space] -> Midazolam-Glucuronide [cytosol]
   Genes: 1105241.3.1100_58.peg

287. transport of D-Glucuronate Midazolam Glucuronide (MDZ_GLCt)
   Midazolam Glucuronide [extracellular space] -> Midazolam Glucuronide [cytosol]
   Genes: 1105241.3.1100_58.peg

288. beta-glucuronidase reaction product export Midazolam (MDZte)
   Midazolam [cytosol] -> Midazolam [extracellular space]

289. L-methionyl-L-alanine transport via ABC system (METALAabc)
   ATP [cytosol] + H2O [cytosol] + L-methionyl-L-alanine [extracellular space] -> ADP [cytosol] + H+ [cytosol] + L-methionyl-L-alanine [cytosol] + phosphate [cytosol]
   Genes: SAG0215_RS120780 or (SAG0215_RS120770 or SAG0215_RS117215) or (SAG0215_RS117210 or SAG0215_RS120775) or (SAG0215_RS120760 or SAG0215_RS119670)

290. D-methionine transport via ABC system (METDabc)
   ATP [cytosol] + H2O [cytosol] + D-Methionine [extracellular space] -> ADP [cytosol] + H+ [cytosol] + D-Methionine [cytosol] + phosphate [cytosol]
   Genes: (SAG0215_RS120680 or SAG0215_RS112725 or SAG0215_RS119630) and unknown gene and (SAG0215_RS112710 or SAG0215_RS120675)

291. L-methionine S-oxide transport via ABC system (METSOX1abc)
   ATP [cytosol] + H2O [cytosol] + L-Methionine Sulfoxide [extracellular space] -> ADP [cytosol] + H+ [cytosol] + L-Methionine Sulfoxide [cytosol] + phosphate [cytosol]
   Genes: (SAG0215_RS112725 or SAG0215_RS119630 or SAG0215_RS120680) and unknown gene and (SAG0215_RS120675 or SAG0215_RS112710)

292. L-methionine R-oxide transport via ABC system (METSOX2abc)
   ATP [cytosol] + H2O [cytosol] + L-methionine-R-sulfoxide [extracellular space] -> ADP [cytosol] + H+ [cytosol] + L-methionine-R-sulfoxide [cytosol] + phosphate [cytosol]
   Genes: unknown gene and (SAG0215_RS120680 or SAG0215_RS112725 or SAG0215_RS119630) and (SAG0215_RS112710 or SAG0215_RS120675)

293. L-methionine transport via ABC system (METabc)
   ATP [cytosol] + H2O [cytosol] + L-methionine [extracellular space] -> ADP [cytosol] + H+ [cytosol] + L-methionine [cytosol] + phosphate [cytosol]
   Genes: 1105241.3.141_23.peg or 1105241.3.172_25.peg or 1105241.3.173_24.peg or 1105241.3.1816_26.peg or 1105241.3.1818_28.peg or 1105241.3.565_23.peg

294. transport of D-Glucuronate Misonidazole Glucuronide (MISO_GLCt)
   Misonidazole Glucuronide [extracellular space] -> Misonidazole Glucuronide [cytosol]
   Genes: 1105241.3.1100_58.peg

295. beta-glucuronidase reaction product export Misonidazole (MISOte)
   Misonidazole [cytosol] -> Misonidazole [extracellular space]

296. mannitol transport via PEP:Pyr PTS (MNLpts)
   D-Mannitol [extracellular space] + Phosphoenolpyruvate [cytosol] -> D-Mannitol 1-phosphate [cytosol] + Pyruvate [cytosol]
   Genes: unknown genes and SAG0215_RS115295

297. manganese transport via ABC system (MNabc), EC 3.6.3.35
   ATP [cytosol] + H2O [cytosol] + Mn2+ [extracellular space] -> ADP [cytosol] + H+ [cytosol] + Mn2+ [cytosol] + phosphate [cytosol]
   Genes: SAG0215_RS117260 and SAG0215_RS117255 and SAG0215_RS117265 and unknown gene

298. manganese transport in via proton symport (MNt2)
   H+ [extracellular space] + Mn2+ [extracellular space] -> H+ [cytosol] + Mn2+ [cytosol]
   Genes: SAG0215_RS115000

299. transport of D-Glucuronate Morphine 3-Glucuronide (MRPHN_3GLCt)
   Morphine 3-Glucuronide [extracellular space] -> Morphine 3-Glucuronide [cytosol]
   Genes: 1105241.3.1100_58.peg

300. transport of D-Glucuronate Morphine 6-Glucuronide (MRPHN_6GLCt)
   Morphine 6-Glucuronide [extracellular space] -> Morphine 6-Glucuronide [cytosol]
   Genes: 1105241.3.1100_58.peg

301. beta-glucuronidase reaction product export Morphine (MRPHNte)
   Morphine [cytosol] -> Morphine [extracellular space]

302. transport of D-Glucuronate Metronidazole Beta-D-Glucuronide (MTZ_GLCt)
   Metronidazole Beta-D-Glucuronide [extracellular space] -> Metronidazole Beta-D-Glucuronide [cytosol]
   Genes: 1105241.3.1100_58.peg

303. beta-glucuronidase reaction product export Metronidazole (MTZte)
   Metronidazole [cytosol] -> Metronidazole [extracellular space]